Pathway: Fluorobenzoate degradation - Escherichia coli O44:H18 042 (EAEC)
KEGG pathway elo00364
Organism: Escherichia coli O44:H18 042 (EAEC) (Prokaryotes > Bacteria > Enterobacteria > Escherichia)
Genes are placed on KEGG's reference pathway by orthology. The organism may not use every step.
Class: Metabolism > Xenobiotics biodegradation and metabolism

Reactions:
* 5-Fluoromuconolactone => 2-Maleylacetate. 5-Fluoromuconolactone + H2O <=> 2-Maleylacetate + Hydrofluoric acid (R08120, EC 3.1.1.45). Catalysed by carboxymethylenebutenolidase: EC042_4210.
* 4-Fluoromuconolactone => 2-Maleylacetate. 4-Fluoromuconolactone + H2O <=> 2-Maleylacetate + Hydrofluoric acid (R08121, EC 3.1.1.45). Catalysed by carboxymethylenebutenolidase: EC042_4210.
